KBase model GCF_001887285.1: Transport, Vacuolar
Organism: Microbacterium paludicola
3 reactions and 2 genes.
The model file names no subsystems; reactions are grouped by the subsystem or pathway that their identifiers have in BiGG, VMH, KEGG or MetaCyc, so a group may be only a fragment of its pathway.

reaction | equation | compartment | EC | gene rule | PMID
rxn05319_c0: H2Ot5 | H2O [cytosol] -> H2O [extracellular space] | several | - | - | -
rxn05297_c0: GLUt2 | L-Glutamate [extracellular space] + H+ [extracellular space] <-> L-Glutamate [cytosol] + H+ [cytosol] | several | - | BO218_RS06250 | -
rxn05305_c0: L-lysine transport out via proton antiport reversible | L-Lysine [cytosol] + H+ [extracellular space] <-> L-Lysine [extracellular space] + H+ [cytosol] | several | - | BO218_RS06755 | -

Genes: BO218_RS06250, BO218_RS06755